One subsystem of SRR9219989.asm1 (Gibbons-Lab/2021_microbiome_course_data), a genome-scale metabolic model of an organism or community that the file does not name: 4 reactions and 5 genes.
The model file names no subsystems; reactions are grouped by the subsystem or pathway that their identifiers have in BiGG, VMH, KEGG or MetaCyc, so a group may be only a fragment of its pathway.

1. Adenosine 5'-phosphosulfate reductase;, EC 1.8.4.10
   Adenosine 5'-phosphosulfate + Reduced thioredoxin -> AMP + 2 H+ + Sulfite + Oxidized thioredoxin  (cytosol)
   Genes: k141_150_17 or k141_38_6 or k141_72_9

2. Adenosine 5  phosphosulfate reductase
   Adenosine 5'-phosphosulfate + Glutaredoxin (reduced) -> AMP + Glutaredoxin (oxidized) + 2 H+ + Sulfite  (cytosol)
   Genes: k141_85_78

3. FMNH2 dependent monooxygenase  pentanesulfonate
   Reduced FMN + O2 + Pentanesulfonate -> FMN C17H19N4O9P + H2O + H+ + Pentanal + Sulfite  (cytosol)
   Genes: k141_98_63

4. FMNH2 dependent monooxygenase
   Reduced FMN + O2 + Taurine -> Aminoacetaldehyde + FMN C17H19N4O9P + H2O + H+ + Sulfite  (cytosol)
   Genes: k141_98_63

Genes: k141_150_17, k141_38_6, k141_72_9, k141_85_78, k141_98_63

Subsystem: Sulfur metabolism